264.27 (emmamglass/PATHGENN): Porphyrin and chlorophyll metabolism
Organism: Francisella tularensis subsp. novicida
18 reactions and 21 genes.
The model file names no subsystems; reactions are grouped by the subsystem or pathway that their identifiers have in BiGG, VMH, KEGG or MetaCyc, so a group may be only a fragment of its pathway.
The model names genes by KEGG entries, such as nah:F5544_08375. These are probably homologs, not this organism's own genes.

reaction | equation | compartment | EC | gene rule | PMID
(S)-4-Amino-5-oxopentanoate 4,5-aminomutase | L-Glutamate1-semialdehyde <-> 5-Aminolevulinate | cytosol | 5.4.3.8 | nah:F5544_08375 or ftd:AS84_1735 | -
5-Aminolevulinate hydro-lyase(adding 5-aminolevulinate and | 2 5-Aminolevulinate -> 2 H2O + H+ + Porphobilinogen | cytosol | 4.2.1.24 | ftn:FTN_0553 | -
(4-[2-carboxyethyl]-3-[carboxymethyl]pyrrol-2-yl)methyltransferase (hydrolysing) | 4 Porphobilinogen + H2O -> Hydroxymethylbilane + 4 NH3 | cytosol | 2.5.1.61, 4.3.1.8 | fcf:FNFX1_0129 | -
Hydroxymethylbilane hydro-lyase(cyclizing) | Hydroxymethylbilane <-> H2O + UroporphyrinogenIII | cytosol | 4.2.1.75 | ftd:AS84_1137 | -
Uroporphyrinogen Iii Decarboxylase | UroporphyrinogenIII + 4 H+ -> 4 CO2 + CoproporphyrinogenIII | cytosol | 4.1.1.37 | ftu:FTT_0047 | -
Coproporphyrinogen-Iii:S-Adenosyl-L-Methionine Oxidoreductase(Decarboxylating) | CoproporphyrinogenIII + 2 S-Adenosyl-L-methionine <-> 2 CO2 + 2 L-Methionine + ProtoporphyrinogenIX + 2 5'-Deoxyadenosine | cytosol | 1.3.98.3, 1.3.99.22 | cazo:G3A45_02800 | -
Protoporphyrinogen Oxidase (Ppox) | 2 ProtoporphyrinogenIX + 3 O2 <-> 6 H2O + 2 Protoporphyrin | cytosol | 1.3.3.4 | paa:Paes_1934 | -
FCLT | Protoporphyrin + Fe2+ <-> Heme + 2 H+ | cytosol | 4.99.1.1 | ftn:FTN_1120 | -
Heme O Biosynthesis | Heme + Farnesyldiphosphate + H2O <-> hemeO + PPi + H+ | cytosol | 2.5.1.- | fcf:FNFX1_0197 | -
Magnesium-protoporphyrin IX chelatase | Mg + H2O + ATP + Protoporphyrin <-> Mg-protoporphyrin IX + ADP + Phosphate + 3 H+ | cytosol | 6.6.1.1 | stq:Spith_1491 or mka:MK0192 | -
Coproporphyrinogen Iii Oxidase | O2 + 2 H+ + CoproporphyrinogenIII -> 2 H2O + 2 CO2 + ProtoporphyrinogenIX | cytosol | 1.3.3.3 | ftn:FTN_0953 | -
S-Adenosyl-L-Methionine:Cobalt-Precorrin-5B (C1)-Methyltransferase | S-Adenosyl-L-methionine + Cobalt-precorrin 5B <-> S-Adenosyl-homocysteine + Cobalt-precorrin 6 + H+ | cytosol | 2.1.1.195 | fpr:FP2_02770 or pth:PTH_0951 | -
S-Adenosyl-L-methionine:precorrin-3B C17-methyltransferase | Precorrin 3B + S-Adenosyl-L-methionine <-> Precorrin 4 + S-Adenosyl-homocysteine + 2 H+ | cytosol | 2.1.1.131 | fva:FV113G1_14560 | -
precorrin-3B C17-methyltransferase | Cobalt-precorrin 3 + S-Adenosyl-L-methionine <-> Cobalt-precorrin 4 + S-Adenosyl-homocysteine + H+ | cytosol | 2.1.1.131 | fva:FV113G1_14560 | -
Precorrin 5 <=> Precorrin 6X | Precorrin 5 + H2O + S-Adenosyl-L-methionine <-> Precorrin 6A + S-Adenosyl-homocysteine + Acetate + 2 H+ | cytosol | 2.1.1.152 | mbry:B1812_16085 | -
Anaerobic Cobalt Chelatase | Co2+ + Sirohydrochlorin <-> Cobalt-precorrin 2 + 2 H+ | cytosol | 4.99.1.3 | kal:KALB_1452 or cfus:CYFUS_006241 | -
Ferroxidase, Iron Ii:Oxygen Oxidoreductase | 4 Fe2+ + O2 + 4 H+ <-> 4 fe3 + 2 H2O | cytosol | 1.16.3.1 | ftu:FTT_1441 or opr:Ocepr_1968 | -
RXN-10642 | UroporphyrinogenI + 4 H+ -> CoproporphyrinogenI + 4 CO2 | cytosol | 4.1.1.37 | ftu:FTT_0047 | -